Methionine Metabolism in an organism or community that the file does not name
Subsystem of SRR9221950.asm1 (Gibbons-Lab/2021_microbiome_course_data), a genome-scale metabolic model of an organism or community that the file does not name. It holds 18 reactions and 15 genes.
The model file names no subsystems; reactions are grouped by the subsystem or pathway that their identifiers have in BiGG, VMH, KEGG or MetaCyc, so a group may be only a fragment of its pathway.

reaction | equation | compartment | EC | gene rule | PMID
ARD_1: Acireductone dioxygenase | 1,2-Dihydroxy-5-(methylthio)pent-1-en-3-one + O2 -> 4-Methylthio-2-oxobutanoate + Formate + H+ | cytosol | 1.13.11.54 | - | -
ARAT: Methionine transaminase | 4-Methylthio-2-oxobutanoate + L-Glutamate <-> 2-Oxoglutarate + H+ + L-Methionine | cytosol | 2.6.1.5, 2.6.1.57 | k79_16_121 | -
METAT: Methionine adenosyltransferase | ATP + H2O + L-Methionine -> S-Adenosyl-L-methionine + Phosphate + Diphosphate | cytosol | 2.5.1.6 | k79_39_33 or k79_41_8 or (k79_41_8 and k79_78_4) | -
CYTOM: Cytosine 5 methyltransferase | S-Adenosyl-L-methionine + Cytosine <-> 5-Methylcytosine + S-Adenosyl-L-homocysteine + H+ | cytosol | 2.1.1.37 | k79_116_2 | -
AHCYSNS: S-adenosylhomocysteine nucleosidase | S-Adenosyl-L-homocysteine + H2O -> Adenine + S-Ribosyl-L-homocysteine | cytosol | 3.2.2.9 | k79_29_50 | -
RHCCE: S-ribosylhomocysteine cleavage enzyme | S-Ribosyl-L-homocysteine -> 4,5-dihydroxy-2,3-pentanedione + L-Homocysteine | cytosol | 4.4.1.21 | k79_134_32 | -
DHPTDCs2: 4,5-dihydroxy-2,3-pentanedione cyclization (spontaneous) | 4,5-dihydroxy-2,3-pentanedione -> (2R,4S)-2-methyl-2,4-dihydroxydihydrofuran-3-one | cytosol | - | none (spontaneous) | -
MTHTHFSs: (2R,4S)-2-methyl-2,3,3,4-tetrahydroxytetrahydrofuran synthesis (spontaneous) | H2O + (2R,4S)-2-methyl-2,4-dihydroxydihydrofuran-3-one -> (2R,4S)-2-methyl-2,3,3,4-tetrahydroxytetrahydrofuran | cytosol | - | none (spontaneous) | -
AHCi: Adenosylhomocysteinase | S-Adenosyl-L-homocysteine + H2O <-> Adenosine + L-Homocysteine | cytosol | 3.3.1.1 | k79_29_50 | -
CYSTS: Cystathionine beta synthase | L-Homocysteine + L-Serine -> L-Cystathionine + H2O | cytosol | 4.2.1.22 | k79_103_43 | -
CYSTL: Cystathionine b-lyase | L-Cystathionine + H2O -> L-Homocysteine + Ammonium + Pyruvate | cytosol | 4.4.1.8 | k79_16_121 | -
HCYSMT: Homocysteine S-methyltransferase | S-Adenosyl-L-methionine + L-Homocysteine -> S-Adenosyl-L-homocysteine + H+ + L-Methionine | cytosol | 2.1.1.10 | k79_10_13 | -
MS_1 | L-Homocysteine + 5 Methyltetrahydropteroyltri L glutamate C25H36N8O12 <-> Tetrahydropteroyltri L glutamate C24H34N8O12 + L-Methionine | cytosol | - | k79_51_27 | -
METS: Methionine synthase | 5-Methyltetrahydrofolate + L-Homocysteine -> H+ + L-Methionine + 5,6,7,8-Tetrahydrofolate | cytosol | 2.1.1.13 | - | -
METSOXR1: L-methionine-S-oxide reductase | L-Methionine Sulfoxide + Reduced thioredoxin -> H2O + L-Methionine + Oxidized thioredoxin | cytosol | 1.8.4.13, 1.8.4.14 | k79_117_119 or k79_118_9 or k79_143_62 or k79_41_1 or (k79_117_119 and k79_118_9) or (k79_117_119 and k79_143_62) or (k79_118_9 and k79_136_82) or (k79_136_82 and k79_143_62) | -
METSOXR2: L-methionine-R-sulfoxide reductase | L-methionine-R-sulfoxide + Reduced thioredoxin -> H2O + L-Methionine + Oxidized thioredoxin | cytosol | 1.8.4.14 | k79_118_9 or k79_143_62 or k79_41_1 or (k79_117_119 and k79_118_9) or (k79_117_119 and k79_143_62) or (k79_118_9 and k79_136_82) or (k79_118_9 and k79_41_1) or (k79_136_82 and k79_143_62) or (k79_143_62 and k79_41_1) | -
HSERTA: Homoserine O trans acetylase | Acetyl-CoA + L-Homoserine -> O Acetyl L homoserine + Coenzyme A | cytosol | 2.3.1.31 | - | -
AHSERL: O acetylhomoserine  thiol  lyase | O Acetyl L homoserine + Methanethiol -> Acetate + H+ + L-Methionine | cytosol | 2.5.1.49 | k79_103_43 | -